AGORA2 Escherichia coli FRIK920: genome-scale metabolic model of Escherichia coli FRIK920 (version 2.01)
AGORA2 reconstructs the metabolism of human-associated microbes: drafts from KBase/ModelSEED refined with the DEMETER pipeline (Heinken et al. 2023, PMID 36658342).

The model has 3584 reactions, 3134 metabolites and 1390 genes. Metabolites by compartment: cytosol 2024, extracellular space 555, periplasm 555.

Subsystems (reactions, genes):
- Transport, periplasmatic: 1140, 0
- Exchange/demand reaction: 575, 120
- Glycerophospholipid metabolism: 205, 77
- Drug metabolism: 184, 5
- Fatty acid synthesis: 132, 14
- Nucleotide interconversion: 87, 74
- Arginine and proline metabolism: 45, 72
- Cell wall biosynthesis: 39, 37
- Xenobiotics metabolism: 39, 41
- Reactions with no subsystem: 39, 21
- Glycolysis/gluconeogenesis: 38, 63
- Pyruvate metabolism: 34, 66
- Phenylalanine metabolism: 33, 36
- Fructose and mannose metabolism: 33, 58
- Valine, leucine, and isoleucine metabolism: 31, 35
- Methionine and cysteine metabolism: 30, 42
- Lipopolysaccharide biosynthesis: 30, 34
- Folate metabolism: 29, 32
- Ubiquinone and other terpenoid-quinone biosynthesis: 28, 18
- Pentose phosphate pathway: 27, 36
- Pentose and glucuronate interconversions: 27, 44
- Starch and sucrose metabolism: 27, 28
- Citric acid cycle: 24, 36
- Flavonoid, isoflavonoid, and polyphenol metabolism: 24, 21
- Pyrimidine synthesis: 23, 22
- Lysine metabolism: 21, 23
- Fatty acid oxidation: 21, 24
- Vitamin B12 metabolism: 21, 16
- Glycine, serine, alanine, and threonine metabolism: 21, 33
- NAD metabolism: 20, 26
- Terpenoid backbone biosynthesis: 20, 17
- Biotin metabolism: 19, 13
- Propanoate metabolism: 18, 32
- Tryptophan metabolism: 18, 27
- Aminosugar metabolism: 18, 30
- Peptide metabolism: 18, 11
- Pyrimidine catabolism: 17, 20
- Histidine metabolism: 17, 21
- Glyoxylate and dicarboxylate metabolism: 16, 37
- Purine catabolism: 16, 21
- Miscellaneous: 16, 31
- Vitamin B6 metabolism: 15, 22
- Vitamin B2 metabolism: 15, 20
- Thiamine metabolism: 15, 22
- Galactose metabolism: 15, 21
- Alanine and aspartate metabolism: 14, 19
- CoA synthesis: 13, 12
- Purine synthesis: 13, 13
- Sphingolipid metabolism: 13, 8
- Glutathione metabolism: 12, 24
- Glutamate metabolism: 12, 20
- Sulfur metabolism: 12, 21
- Inositol phosphate metabolism: 11, 10
- Tyrosine metabolism: 9, 15
- Urea cycle: 9, 19
- Heme synthesis: 9, 11
- Ascorbate and aldarate metabolism: 8, 12
- Butanoate metabolism: 8, 7
- Beta-alanine metabolism: 8, 18
- N-glycan degradation: 8, 9
- Nitrogen metabolism: 7, 6
- Bile acid metabolism: 6, 2
- Plant polysaccharide degradation: 6, 5
- Nucleotide sugar metabolism: 6, 11
- Others: 6, 8
- Methane metabolism: 5, 6
- Cholesterol metabolism: 5, 6
- O-glycan degradation: 5, 3
- Naphthalene degradation: 5, 3
- Unassigned: 5, 9
- Aminobenzoate degradation: 4, 7
- Nucleotide salvage pathway: 4, 6
- Phenylpropanoid biosynthesis: 4, 2
- Squalene and cholesterol synthesis: 4, 6
- Geraniol degradation: 4, 8
- Vitamin A metabolism: 4, 9
- Fluorobenzoate degradation: 3, 1
- Benzoate degradation: 3, 2
- Tetrahydrobiopterin metabolism: 3, 2
- Primary amine metabolism: 3, 4
- Fatty acid biosynthesis: 3, 2
- Taurine and hypotaurine metabolism: 3, 7
- ROS detoxification: 3, 12
- Polycyclic aromatic hydrocarbon degradation: 2, 1
- Zeatin biosynthesis: 2, 2
- Toluene degradation: 2, 3
- Atrazine degradation: 2, 2
- Oxidative phosphorylation: 2, 3
- Steroid metabolism: 2, 4
- Biosynthesis of siderophore group nonribosomal peptides: 2, 3
- Polyketide sugar unit biosynthesis: 2, 2
- Diterpenoid biosynthesis: 2, 1
- tRNA Charging: 2, 3
- Bile acid synthesis: 2, 7
- Histone phosphorylation: 2, 5
- Limonene and pinene degradation: 2, 2
- CoA catabolism: 2, 3
- Isoquinoline alkaloid biosynthesis: 2, 3
- Selenoamino acid metabolism: 2, 4
- Carbon fixation pathways in prokaryotes: 1, 4
- Glycine, serine and threonine metabolism: 1, 1
- Transport, extracellular: 1, 0
- C5-branched dibasic acid metabolism: 1, 2
- Nicotine degradation: 1, 1
- Heparan sulfate degradation: 1, 2
- Glycosphingolipid metabolism: 1, 2
- Arachidonic acid metabolism: 1, 2
- D-Arginine and D-ornithine metabolism: 1, 2
- Cyanoamino acid metabolism: 1, 3
- Lipoate metabolism: 1, 1
- Carbon fixation in photosynthetic organisms: 1, 1